One subsystem of Lactobacillus reuteri strain 111v (Tjmoutinho/Lactobacillus), a genome-scale metabolic model of Limosilactobacillus reuteri: 10 reactions and 5 genes.
The model file names no subsystems; reactions are grouped by the subsystem or pathway that their identifiers have in BiGG, VMH, KEGG or MetaCyc, so a group may be only a fragment of its pathway.

1. L-Tyrosine:2-oxoglutarate aminotransferase, EC 2.6.1.1, 2.6.1.5, 2.6.1.57
   2-Oxoglutarate + L-Tyrosine <-> L-Glutamate + p-hydroxyphenylpyruvate  (cytosol)
   Genes: 1598_._329_._peg_._570 or 1598_._329_._peg_._652

2. (1R,6R)-6-hydroxy-2-succinylcyclohexa-2,4-diene-1-carboxylate hydrolyase (2-succinylbenzoate-forming), EC 4.2.1.113
   SHCHC -> H2O + Succinylbenzoate  (cytosol)
   Genes: 1598_._329_._peg_._936

3. O-Succinylbenzoate:CoA ligase (AMP-forming), EC 6.2.1.26
   ATP + CoA + Succinylbenzoate -> PPi + AMP + H+ + Succinylbenzoyl-CoA  (cytosol)
   Genes: 1598_._329_._peg_._1646

4. 4-(2-carboxyphenyl)-4-oxobutanoyl-CoA dehydratase (cyclizing), EC 4.1.3.36
   H+ + Succinylbenzoyl-CoA -> H2O + 1,4-Dihydroxy-2-naphthoyl-CoA  (cytosol)
   Genes: 1598_._329_._peg_._1647

5. S-adenosyl-L-methionine:3-(all-trans-octaprenyl)benzene-1,2-diol 2-O-methyltransferase, EC 2.1.1.222
   S-Adenosyl-L-methionine + 2-Octaprenyl-6-hydroxyphenol -> S-Adenosyl-homocysteine + H+ + 2-Octaprenyl-6-methoxyphenol  (cytosol)

6. all-trans-octaprenyl-diphosphate:4-hydroxybenzoate 3-octaprenyltransferase, EC 2.5.1.-, 2.5.1.39
   4-Hydroxybenzoate + Farnesylfarnesylgeraniol -> PPi + H+ + 3-Octaprenyl-4-hydroxybenzoate  (cytosol)

7. 3-octaprenyl-4-hydroxybenzoate carboxy-lyase, EC 4.1.1.-
   H+ + 3-Octaprenyl-4-hydroxybenzoate -> CO2 + 2-Octaprenylphenol  (cytosol)

8. rxn03397_c, EC 2.1.1.201
   S-Adenosyl-L-methionine + 2-Octaprenyl-6-methoxy-1,4-benzoquinone -> S-Adenosyl-homocysteine + H+ + 2-Octaprenyl-3-methyl-6-methoxy-1,4-benzoquinone  (cytosol)

9. 2-Octaprenyl-3-methyl-6-methoxy-1,4-benzoquinone ,NADPH2:oxygen oxidoreductase, EC 1.14.13.-
   NADPH + O2 + H+ + 2-Octaprenyl-3-methyl-6-methoxy-1,4-benzoquinone -> H2O + NADP + 2-Octaprenyl-3-methyl-5-hydroxy-6-methoxy-1,4-benzoquinone  (cytosol)

10. 3-demethylubiquinone-9 3-o-methyltransferase, EC 2.1.1.64
   S-Adenosyl-L-methionine + 2-Octaprenyl-3-methyl-5-hydroxy-6-methoxy-1,4-benzoquinone -> S-Adenosyl-homocysteine + H+ + Ubiquinone-8  (cytosol)

Subsystem: Ubiquinone and other terpenoid-quinone biosynthesis